Thermotoga maritima MSB8 (gregmedlock/community_modeling): Glucuronate Metabolism
Organism: Thermotoga maritima MSB8
5 reactions and 5 genes.

1. Glucuronate isomerase (D-glucuronate) (GUI1), EC 5.3.1.12
   D-Glucuronate ⇌ D-Fructuronate  (cytosol)
   Genes: TM0064

2. Mannonate oxidoreductase (MANAO), EC 1.1.1.57
   D-Mannonate + NAD+ ⇌ D-Fructuronate + H+ + NADH  (cytosol)
   Genes: TM0068

3. D-mannonate hydrolyase (MNNH), EC 4.2.1.8
   D-Mannonate ⇌ 2-Dehydro-3-deoxy-D-gluconate + H2O  (cytosol)
   Genes: TM0069

4. 2-dehydro-3-deoxygluconokinase (DDGLK), EC 2.7.1.178, 2.7.1.45
   2-Dehydro-3-deoxy-D-gluconate + ATP ⇌ 2-Dehydro-3-deoxy-D-gluconate 6-phosphate + ADP + H+  (cytosol)
   Genes: TM0067

5. 2-dehydro-3-deoxy-phosphogluconate aldolase (EDA), EC 4.1.2.14, 4.1.2.55
   2-Dehydro-3-deoxy-D-gluconate 6-phosphate ⇌ Glyceraldehyde 3-phosphate + Pyruvate  (cytosol)
   Genes: TM0066

Genes: TM0067, TM0066, TM0064, TM0068, TM0069